1321369.3 (emmamglass/PATHGENN): Vitamin B6 metabolism
Organism: Staphylococcus aureus Bmb9393
7 reactions and 8 genes.
The model file names no subsystems; reactions are grouped by the subsystem or pathway that their identifiers have in BiGG, VMH, KEGG or MetaCyc, so a group may be only a fragment of its pathway.
Gene identifiers with a prefix, such as rsk:RSKD131_0231, appear to be sequence matches in KEGG and can belong to other species.

1. 2.7.1.35 (Plastidal), EC 2.7.1.-
   Pyridoxol + ATP ⇌ Pyridoxine phosphate + ADP + H+  (cytosol)
   Genes: rsk:RSKD131_0231 or sau:SA0537

2. 2.7.1.35 (Plastidal)
   PM + ATP ⇌ Pyridoxamine phosphate + ADP + H+  (cytosol)
   Genes: rsk:RSKD131_0231 or sau:SA0537

3. PYRIDOXINE-4-DEHYDROGENASE-RXN, EC 1.1.1.65
   NADP + Pyridoxol ⇌ NADPH + H+ + Pyridoxal  (cytosol)
   Genes: eda:GWR55_17120 or lcy:LC20004_06985 or pcay:FRD00_18030

4. Rxnbwi-11.D, EC 2.7.1.35
   Pyridoxal + ATP ⇌ Pyridoxal phosphate + ADP + H+  (cytosol)
   Genes: rsk:RSKD131_0231 or sau:SA0537

5. NAD-dependent threonine 4-phosphate dehydrogenase, EC 1.1.1.262
   4-(Phosphonooxy)-threonine + NAD ⇌ 2-Amino-3-oxo-4-phosphonooxybutyrate + NADH + H+  (cytosol)
   Genes: rhj:HZY79_12550

6. rxn05116
   H+ + 2-Amino-3-oxo-4-phosphonooxybutyrate → 3-Amino-2-oxopropyl phosphate + CO2  (cytosol)
   Genes: rhj:HZY79_12550

7. O-Phospho-4-hydroxy-L-threonine phospho-lyase (adding water), EC 4.2.3.1
   H2O + 4-(Phosphonooxy)-threonine → 4-Hydroxy-L-threonine + Phosphate  (cytosol)
   Genes: sam:MW1216 or cfm:BJL90_20215